One subsystem of 978_or_mb1_mdr_rdr_dp_mb2_lib_bz_fix (JorgeAEP/JorgeEspejel_MasterThesis), a genome-scale metabolic model of an organism or community that the file does not name: 101 reactions and 85 genes.
The model file names no subsystems; reactions are grouped by the subsystem or pathway that their identifiers have in BiGG, VMH, KEGG or MetaCyc, so a group may be only a fragment of its pathway.

reaction | equation | compartment | EC | gene rule | PMID
2',3'-cyclic-nucleotide phosphodiesterase (UMP) (periplasm) | 2',3'-Cyclic UMP + H2O => 3 UMP + H+ | periplasm | 3.1.4.16 | JMOCGI_01342 | -
3'-nucleotidase (UMP) (periplasm) | 3 UMP + H2O => Phosphate + Uridine | periplasm | 3.1.3.6 | JMOCGI_01342 or JMOCGI_03418 | -
2',3'-cyclic-nucleotide phosphodiesterase (CMP) (periplasm) | 2',3'-Cyclic CMP + H2O => 3 CMP + H+ | periplasm | 3.1.4.16 | JMOCGI_01342 | -
3'-nucleotidase (CMP) (periplasm) | 3 CMP + H2O => Cytidine + Phosphate | periplasm | 3.1.3.6 | JMOCGI_01342 or JMOCGI_03418 | -
2',3'-cyclic-nucleotide phosphodiesterase (AMP) (periplasm) | 2',3'-Cyclic AMP + H2O => 3 AMP + H+ | periplasm | 3.1.4.16 | JMOCGI_01342 | -
3'-nucleotidase (AMP) (periplasm) | 3 AMP + H2O => Adenosine + Phosphate | periplasm | 3.1.3.6 | JMOCGI_01342 or JMOCGI_03418 | -
2',3'-cyclic-nucleotide phosphodiesterase (GMP) (periplasm) | 2',3'-Cyclic GMP + H2O => Guanosine 3 phosphate + H+ | periplasm | 3.1.4.16 | JMOCGI_01342 | -
3'-nucleotidase (GMP) (periplasm) | Guanosine 3 phosphate + H2O => Guanosine + Phosphate | periplasm | 3.1.3.6 | JMOCGI_01342 or JMOCGI_03418 | -
Adenylate kinase | AMP + ATP <=> 2 ADP | cytosol | 2.7.4.3 | JMOCGI_01691 | -
Adentylate kinase (GTP) | AMP + GTP <=> ADP + GDP | cytosol | 2.7.4.10, 2.7.4.4 | JMOCGI_01691 | -
Adenylate cyclase | ATP => CAMP + Diphosphate | cytosol | 4.6.1.1 | JMOCGI_01425 or JMOCGI_02662 or JMOCGI_02739 or JMOCGI_02815 or JMOCGI_04240 or JMOCGI_04985 | -
3',5'-cyclic-nucleotide phosphodiesterase | CAMP + H2O => AMP + H+ | cytosol | 3.1.4.17, 3.1.4.53 | JMOCGI_01447 or JMOCGI_02584 or JMOCGI_03461 | -
ADPribose diphosphatase | ADPribose + H2O => AMP + 2 H+ + Alpha-D-Ribose 5-phosphate | cytosol | 3.6.1.13 | JMOCGI_00016 or JMOCGI_01335 or JMOCGI_03259 or JMOCGI_04337 or JMOCGI_04997 | -
ATP amine hydrolysis (spontaneous) | ATP + H2O + H+ => ITP + Ammonium | cytosol | 3.5.4.17, 3.5.4.18 | none (spontaneous) | -
Adentylate kinase (ITP) | AMP + ITP <=> ADP + IDP | cytosol | - | JMOCGI_01691 | -
Nucleoside-triphosphatase (ITP) | H2O + ITP => H+ + IDP + Phosphate | cytosol | 3.6.1.5 | JMOCGI_01061 | -
Nucleoside triphosphate pyrophosphorylase (itp) | H2O + ITP => H+ + IMP + Diphosphate | cytosol | 3.6.1.-, 3.6.1.8, 3.6.1.9 | JMOCGI_01315 | -
5'-nucleotidase (IMP) | H2O + IMP => Inosine + Phosphate | cytosol | 3.1.3.5, 3.1.3.99 | JMOCGI_00548 | -
Purine-nucleoside phosphorylase (Inosine) | Inosine + Phosphate <=> Hypoxanthine + Alpha-D-Ribose 1-phosphate | cytosol | 2.4.2.1, 2.4.2.15 | JMOCGI_01118 or JMOCGI_01465 | -
Hypoxanthine dehydrogenase | H2O + Hypoxanthine + NAD+ => H+ + NADH + Xanthine | cytosol | 1.17.1.4 | JMOCGI_01418 or JMOCGI_01420 or JMOCGI_01788 or JMOCGI_03994 | -
Purine-nucleoside phosphorylase (Xanthosine) | Phosphate + Xanthosine <=> Alpha-D-Ribose 1-phosphate + Xanthine | cytosol | 2.4.2.-, 2.4.2.1 | JMOCGI_01118 or JMOCGI_01465 | -
Purine-nucleoside phosphorylase (Adenosine) | Adenosine + Phosphate <=> Adenine + Alpha-D-Ribose 1-phosphate | cytosol | 2.4.2.1 | JMOCGI_01118 or JMOCGI_01465 | -
Adenine deaminase | Adenine + H2O + H+ => Hypoxanthine + Ammonium | cytosol | 3.5.4.2 | JMOCGI_04113 | -
Hypoxanthine phosphoribosyltransferase (Hypoxanthine) | Hypoxanthine + 5-Phospho-alpha-D-ribose 1-diphosphate => IMP + Diphosphate | cytosol | 2.4.2.8 | JMOCGI_00533 or JMOCGI_03310 | -
Adenine phosphoribosyltransferase | Adenine + 5-Phospho-alpha-D-ribose 1-diphosphate => AMP + Diphosphate | cytosol | 2.4.2.7, 2.4.2.8 | JMOCGI_00445 | -
Purine-nucleoside phosphorylase (Deoxyadenosine) | Deoxyadenosine + Phosphate <=> 2-Deoxy-D-ribose 1-phosphate + Adenine | cytosol | 2.4.2.1 | JMOCGI_01118 or JMOCGI_01465 | -
Deoxyuridine phosphorylase | Deoxyuridine + Phosphate <=> 2-Deoxy-D-ribose 1-phosphate + Uracil | cytosol | 2.4.2.1, 2.4.2.2, 2.4.2.3, 2.4.2.4 | JMOCGI_01118 or JMOCGI_01838 | -
Purine-nucleoside phosphorylase (Deoxyguanosine) | Deoxyguanosine + Phosphate <=> 2-Deoxy-D-ribose 1-phosphate + Guanine | cytosol | 2.4.2.1, 2.4.2.4 | JMOCGI_01118 | -
Thymidine phosphorylase | Phosphate + Thymidine <=> 2-Deoxy-D-ribose 1-phosphate + Thymine | cytosol | 2.4.2.2, 2.4.2.4 | JMOCGI_01493 | -
Guanine deaminase | Guanine + H2O + H+ => Ammonium + Xanthine | cytosol | 3.5.4.3 | JMOCGI_02735 or JMOCGI_03993 | -
Xanthine dehydrogenase | H2O + NAD+ + Xanthine => H+ + NADH + Urate | cytosol | 1.17.1.4 | JMOCGI_01418 or JMOCGI_01420 or JMOCGI_01788 | -
Xanthine phosphoribosyltransferase | 5-Phospho-alpha-D-ribose 1-diphosphate + Xanthine => Diphosphate + Xanthosine 5'-phosphate | cytosol | 2.4.2.22, 2.4.2.8 | JMOCGI_00533 or JMOCGI_03310 | -
5'-nucleotidase (XMP) | H2O + Xanthosine 5'-phosphate => Phosphate + Xanthosine | cytosol | 3.1.3.5 | JMOCGI_00548 or JMOCGI_01342 | -
Guanine phosphoribosyltransferase | Guanine + 5-Phospho-alpha-D-ribose 1-diphosphate => GMP + Diphosphate | cytosol | 2.4.2.22, 2.4.2.7, 2.4.2.8 | JMOCGI_00445 or JMOCGI_00533 or JMOCGI_03310 | -
Guanylate kinase (GMP:ATP) | ATP + GMP <=> ADP + GDP | cytosol | 2.7.4.8 | JMOCGI_04940 | -
5'-nucleotidase (GMP) | GMP + H2O => Guanosine + Phosphate | cytosol | 3.1.3.5 | JMOCGI_00548 or JMOCGI_01280 or JMOCGI_01342 | -
Purine-nucleoside phosphorylase (Guanosine) | Guanosine + Phosphate <=> Guanine + Alpha-D-Ribose 1-phosphate | cytosol | 2.4.2.1, 2.4.2.15 | JMOCGI_01118 or JMOCGI_01465 | -
Pyrimidine-nucleoside phosphorylase (uracil) | Phosphate + Uridine <=> Alpha-D-Ribose 1-phosphate + Uracil | cytosol | 2.4.2.2, 2.4.2.3 | JMOCGI_01838 | -
Uracil phosphoribosyltransferase | 5-Phospho-alpha-D-ribose 1-diphosphate + Uracil => Diphosphate + UMP | cytosol | 2.4.2.9 | JMOCGI_02874 or JMOCGI_04923 | -
5'-nucleotidase (UMP) | H2O + UMP => Phosphate + Uridine | cytosol | 3.1.3.5 | JMOCGI_00548 or JMOCGI_01280 or JMOCGI_01342 | -
UMP kinase | ATP + UMP <=> ADP + UDP | cytosol | 2.7.4.14, 2.7.4.22, 2.7.4.4 | JMOCGI_00031 and JMOCGI_04409 | -
Cytosine deaminase | Cytosine + H2O + H+ => Ammonium + Uracil | cytosol | 3.5.4.1 | JMOCGI_01218 or JMOCGI_02876 | -
Cytidylate kinase (CMP) | ATP + CMP <=> ADP + CDP | cytosol | 2.7.4.14, 2.7.4.25 | JMOCGI_00031 | -
Nucleoside-diphosphate kinase (ATP:CDP) | ATP + CDP <=> ADP + CTP | cytosol | 2.7.4.6 | JMOCGI_04193 | -
Nucleoside-triphosphatase (CTP) | CTP + H2O => CDP + H+ + Phosphate | cytosol | 3.6.1.15, 3.6.1.5 | JMOCGI_01061 or JMOCGI_01316 | -
Ribonucleoside-diphosphate reductase (CDP) | CDP + Reduced thioredoxin => DCDP + H2O + Oxidized thioredoxin | cytosol | 1.17.4.1 | JMOCGI_02535 or JMOCGI_03712 or JMOCGI_03920 | -
Cytidylate kinase (dCMP) | ATP + DCMP <=> ADP + DCDP | cytosol | 2.7.4.13, 2.7.4.14, 2.7.4.25 | JMOCGI_00031 | -
Nucleoside-diphosphate kinase (ATP:dCDP) | ATP + DCDP <=> ADP + DCTP | cytosol | 2.7.4.6 | JMOCGI_04193 | -
DCTP deaminase | DCTP + H2O + H+ => DUTP + Ammonium | cytosol | 3.5.4.13 | JMOCGI_02286 | -
DUTP diphosphatase | DUTP + H2O => DUMP + H+ + Diphosphate | cytosol | 3.6.1.-, 3.6.1.23, 3.6.1.9 | JMOCGI_03522 or JMOCGI_04762 | -
5'-nucleotidase (dUMP) | DUMP + H2O => Deoxyuridine + Phosphate | cytosol | 3.1.3.5, 3.1.3.89 | JMOCGI_01342 | -
Deoxyuridine kinase (ATP:Deoxyuridine) | ATP + Deoxyuridine => ADP + DUMP + H+ | cytosol | 2.7.1.145, 2.7.1.21 | JMOCGI_04746 | -
Thymidylate synthase | DUMP + 5,10-Methylenetetrahydrofolate => 7,8-Dihydrofolate + DTMP | cytosol | 2.1.1.45 | JMOCGI_00570 | -
DTMP kinase | ATP + DTMP <=> ADP + DTDP | cytosol | 2.7.4.12, 2.7.4.13, 2.7.4.9 | JMOCGI_03086 | -
Nucleoside-diphosphate kinase (ATP:dTDP) | ATP + DTDP <=> ADP + DTTP | cytosol | 2.7.4.6 | JMOCGI_04193 | -
Nucleoside triphosphate pyrophosphorylase (dttp) | DTTP + H2O => DTMP + H+ + Diphosphate | cytosol | 3.6.1.19, 3.6.1.9 | JMOCGI_01437 or JMOCGI_03522 or JMOCGI_03854 or JMOCGI_04842 | -
5'-nucleotidase (dTMP) | DTMP + H2O => Phosphate + Thymidine | cytosol | 3.1.3.35, 3.1.3.5, 3.1.3.89 | JMOCGI_00548 or JMOCGI_01342 | -
Thymidine kinase (ATP:thymidine) | ATP + Thymidine => ADP + DTMP + H+ | cytosol | 2.7.1.145, 2.7.1.21 | JMOCGI_04746 | -
Uridylate kinase (dUMP) | ATP + DUMP <=> ADP + DUDP | cytosol | 2.7.4.13, 2.7.4.4, 2.7.4.9 | - | -
Nucleoside-diphosphate kinase (ATP:dUDP) | ATP + DUDP <=> ADP + DUTP | cytosol | 2.7.4.6 | JMOCGI_04193 | -
Nucleoside triphosphate pyrophosphorylase (dctp) | DCTP + H2O => DCMP + H+ + Diphosphate | cytosol | 3.6.1.12, 3.6.1.65, 3.6.1.9 | JMOCGI_02073 or JMOCGI_02226 or JMOCGI_03259 or JMOCGI_03522 or JMOCGI_03854 or JMOCGI_04448 or JMOCGI_04842 or JMOCGI_04997 | -
5'-nucleotidase (dCMP) | DCMP + H2O => Deoxycytidine + Phosphate | cytosol | 3.1.3.5, 3.1.3.89 | JMOCGI_00548 or JMOCGI_01342 | -
Nucleoside triphosphate pyrophosphorylase (ctp) | CTP + H2O => CMP + H+ + Diphosphate | cytosol | 3.6.1.65, 3.6.1.8, 3.6.1.9 | JMOCGI_02073 or JMOCGI_02226 or JMOCGI_03259 or JMOCGI_03854 or JMOCGI_04013 or JMOCGI_04448 or JMOCGI_04997 | -
Diguanylate cyclase | 2 GTP => 2 Diphosphate + Cyclic diguanosine monophosphate | cytosol | - | JMOCGI_00060 or JMOCGI_00624 or JMOCGI_00634 or JMOCGI_01206 or JMOCGI_01387 or JMOCGI_02890 or JMOCGI_02891 or JMOCGI_03439 | -
GTP diphosphohydrolase | GTP + 2 H2O => GMP + 2 H+ + 2 Phosphate | cytosol | 3.6.1.5 | JMOCGI_00444 | -
GTP amine hydrolysis (spontaneous) | GTP + H2O + H+ => Ammonium + XTP | cytosol | - | none (spontaneous) | -
Nucleoside triphosphate pyrophosphorylase (xtp) | H2O + XTP => H+ + Diphosphate + Xanthosine 5'-phosphate | cytosol | 3.6.1.-, 3.6.1.66 | JMOCGI_01315 | -
Guanylate cyclase | GTP => 3',5'-Cyclic GMP + Diphosphate | cytosol | 4.6.1.1, 4.6.1.2 | JMOCGI_02417 or JMOCGI_02662 | -
3',5'-cyclic-nucleotide phosphodiesterase | 3',5'-Cyclic GMP + H2O => GMP + H+ | cytosol | 3.1.4.17, 3.1.4.35 | JMOCGI_01447 or JMOCGI_02584 or JMOCGI_03461 | -
Linear diguanylate phosphodiesterase | 5-Phosphoguanylyl(3->5)guanosine + H2O => 2 GMP + H+ | cytosol | - | - | -
Nucleoside diphosphatase  GDP | GDP + H2O => GMP + H+ + Phosphate | cytosol | 3.6.1.42, 3.6.1.5, 3.6.1.6 | JMOCGI_00493 | -
Nucleoside-diphosphate kinase (ATP:GDP) | ATP + GDP <=> ADP + GTP | cytosol | 2.7.4.6 | JMOCGI_04193 | -
Nucleoside-diphosphate kinase (ATP:UDP) | ATP + UDP <=> ADP + UTP | cytosol | 2.7.4.6 | JMOCGI_04193 | -
Nucleoside triphosphate pyrophosphorylase (utp) | H2O + UTP => H+ + Diphosphate + UMP | cytosol | 3.6.1.8, 3.6.1.9 | JMOCGI_01437 or JMOCGI_03854 | -
Nicotinate-nucleotide adenylyltransferase | ATP + H+ + Nicotinate D-ribonucleotide <=> Deamino-NAD+ + Diphosphate | cytosol | 2.7.7.1, 2.7.7.18 | JMOCGI_00909 or JMOCGI_02226 | -
5'-nucleotidase (UMP) | H2O + UMP => Phosphate + Uridine | periplasm | 3.1.3.5 | JMOCGI_00548 or JMOCGI_03418 | -
5'-nucleotidase (CMP) | CMP + H2O => Cytidine + Phosphate | cytosol | 3.1.3.5, 3.1.3.91 | JMOCGI_00548 or JMOCGI_01280 or JMOCGI_01342 | -
Cytidine deaminase | Cytidine + H2O + H+ => Ammonium + Uridine | cytosol | 3.5.4.5 | JMOCGI_01495 | -
5'-nucleotidase (CMP) | CMP + H2O => Cytidine + Phosphate | periplasm | 3.1.3.5, 3.1.3.91 | JMOCGI_00548 or JMOCGI_03418 | -
5'-nucleotidase (AMP) | AMP + H2O => Adenosine + Phosphate | cytosol | 3.1.3.5 | JMOCGI_00548 or JMOCGI_01280 or JMOCGI_01342 | -
Adenosine deaminase | Adenosine + H2O + H+ => Inosine + Ammonium | cytosol | 3.5.4.4 | JMOCGI_01491 or JMOCGI_04113 | -
Adenosine kinase | Adenosine + ATP => ADP + AMP + H+ | cytosol | 2.7.1.20, 2.7.1.74 | JMOCGI_01691 or JMOCGI_04532 | -
5'-nucleotidase (AMP) | AMP + H2O => Adenosine + Phosphate | periplasm | 3.1.3.5 | JMOCGI_00548 or JMOCGI_03418 | -
5'-nucleotidase (GMP) | GMP + H2O => Guanosine + Phosphate | periplasm | 3.1.3.5 | JMOCGI_00548 or JMOCGI_03418 | -
Nucleoside-triphosphatase (GTP) | GTP + H2O => GDP + H+ + Phosphate | cytosol | 3.6.1.15, 3.6.1.5, 3.6.5.1, 3.6.5.2, 3.6.5.3, 3.6.5.4, 3.6.5.5, 3.6.5.6 | JMOCGI_00938 or JMOCGI_01061 or JMOCGI_01734 or JMOCGI_03691 or JMOCGI_03970 or JMOCGI_04474 or (JMOCGI_00880 and JMOCGI_01733 and JMOCGI_03644) | -
Nucleoside triphosphate pyrophosphorylase (gtp) | GTP + H2O => GMP + H+ + Diphosphate | cytosol | 3.6.1.-, 3.6.1.8, 3.6.1.9 | JMOCGI_00930 or JMOCGI_03854 | -
Nucleoside triphosphate pyrophosphorylase (atp) | ATP + H2O => AMP + H+ + Diphosphate | cytosol | 3.6.1.8, 3.6.1.9 | JMOCGI_03854 | -
Nucleoside triphosphate tripolyhydrolase | GTP + H2O => Guanosine + Inorganic triphosphate | cytosol | - | JMOCGI_00800 | -
Ribonucleoside-diphosphate reductase (ADP) | ADP + Reduced thioredoxin => DADP + H2O + Oxidized thioredoxin | cytosol | 1.17.4.1 | JMOCGI_02535 or JMOCGI_03712 or JMOCGI_03920 | -
Deoxyadenylate kinase | ATP + DAMP <=> ADP + DADP | cytosol | 2.7.4.11, 2.7.4.13, 2.7.4.3 | JMOCGI_01691 | -
Nucleoside-diphosphate kinase (ATP:dADP) | ATP + DADP <=> ADP + DATP | cytosol | 2.7.4.6 | JMOCGI_04193 | -
Nucleoside triphosphate pyrophosphorylase (datp) | DATP + H2O => DAMP + H+ + Diphosphate | cytosol | 3.6.1.19, 3.6.1.9 | JMOCGI_03854 or JMOCGI_04842 | -
5'-nucleotidase (dAMP) | DAMP + H2O => Deoxyadenosine + Phosphate | cytosol | 3.1.3.5, 3.1.3.89 | JMOCGI_00548 or JMOCGI_01342 | -
Deoxyadenosine deaminase | Deoxyadenosine + H2O + H+ => Deoxyinosine + Ammonium | cytosol | 3.5.4.4 | JMOCGI_04113 | -
Ribonucleoside-diphosphate reductase (GDP) | GDP + Reduced thioredoxin => DGDP + H2O + Oxidized thioredoxin | cytosol | 1.17.4.1 | JMOCGI_02535 or JMOCGI_03712 or JMOCGI_03920 | -
Deoxyguanylate kinase (dGMP:ATP) | ATP + DGMP <=> ADP + DGDP | cytosol | 2.7.4.12, 2.7.4.13, 2.7.4.8 | JMOCGI_04940 | -
Nucleoside-diphosphate kinase (ATP:dGDP) | ATP + DGDP <=> ADP + DGTP | cytosol | 2.7.4.6 | JMOCGI_04193 | -
Nucleoside triphosphate pyrophosphorylase (dgtp) | DGTP + H2O => DGMP + H+ + Diphosphate | cytosol | 3.6.1.-, 3.6.1.19, 3.6.1.9 | JMOCGI_00930 or JMOCGI_03854 | -
5'-nucleotidase (dGMP) | DGMP + H2O => Deoxyguanosine + Phosphate | cytosol | 3.1.3.5, 3.1.3.89 | JMOCGI_00548 or JMOCGI_01342 | -
Nucleoside triphosphate tripolyhydrolase | DGTP + H2O => Deoxyguanosine + Inorganic triphosphate | cytosol | 3.1.5.1 | JMOCGI_00800 | -
Ribonucleoside-diphosphate reductase (UDP) | Reduced thioredoxin + UDP => DUDP + H2O + Oxidized thioredoxin | cytosol | 1.17.4.1 | JMOCGI_02535 or JMOCGI_03712 or JMOCGI_03920 | -

Subsystem: Nucleotide Salvage Pathway